One subsystem of reference_database_1000 (csiro/PLUM), a genome-scale metabolic model of Pseudomonas aeruginosa PAO1: 26 reactions.
The model file names no subsystems; reactions are grouped by the subsystem or pathway that their identifiers have in BiGG, VMH, KEGG or MetaCyc, so a group may be only a fragment of its pathway.

1. Beta oxidation of long chain fatty acid
   C22:0 fatty acyl-coa + CoA + H2O + NAD+ + O2 => Acetyl-CoA + Arachidyl coenzyme A + Hydrogen peroxide + H+ + NADH  (peroxisome)

2. (S)-3-Hydroxyhexadecanoyl-CoA:NAD+ oxidoreductase Fatty acid elongation in mitochondria / Fatty acid metabolism EC:1.1.1.211 EC:1.1.1.35
   3-hydroxyhexadecanoylcoa + NAD+ => 3-Oxohexadecanoyl-CoA + H+ + NADH  (mitochondrion)

3. Activation of Succinate
   ATP + CoA + Succinate => AMP + Diphosphate + Succinyl-CoA  (cytosol)

4. Acyl Coenzyme A Oxidase
   Tetracosapentaenoyl coenzyme A, n-6 + O2 => Trans-2-All-Cis-6,9,12,15,18-Tetracosahexaenoyl Coenzyme A + Hydrogen peroxide  (peroxisome)

5. (S)-Hydroxyoctanoyl Coenzyme A:NAD+ Oxidoreductase
   3S-Hydroxy-Octanoyl Coenzyme A + NAD+ => 3-Oxo-Octanoyl Coenzyme A + H+ + NADH  (mitochondrion)

6. Enoyl Coenzyme A Hydratase
   13Z,16Z-Docosadienoyl Coenzyme A + 8 FAD + 10 CoA + 10 H2O + 10 NAD+ => 11 Acetyl-CoA + 8 FADH2 + 10 H+ + 10 NADH  (mitochondrion)

7. Excretion of 3-Hydroxy Tetradecenoyl-7-Carnitine
   3-Hydroxy Tetradecenoyl-7-Carnitine [cytosol] => 3-Hydroxy Tetradecenoyl-7-Carnitine [extracellular space]

8. Fatty Acid Beta Oxidation (C18:1->C16:1), Mitochondrial
   11-Octadecenoyl Coenzyme A + CoA + FAD + H2O + NAD+ => Acetyl-CoA + FADH2 + H+ + Hexadecenoyl-CoA (n-C16:1CoA) + NADH  (mitochondrion)

9. Hydrolysis of Fatty Acyl Coenzyme A (14:1)
   Tetradecenoyl Coenzyme A (N-C14:1) + H2O => Tetradecenoate (n-C14:1) + CoA + H+  (cytosol)

10. Transport of Hexadecanedioyl Coa
   Hexadecanedioyl Coenzyme A [endoplasmic reticulum] => Hexadecanedioyl Coenzyme A [peroxisome]

11. Enoyl Coenzyme A Hydratase
   4(R),8-Dimethyl-Trans-2-Nonenoyl Coenzyme A + H2O => 3(S)-Hydroxy-4(R),8-Dimethyl-Nonanoyl Coenzyme A  (mitochondrion)

12. 3-Hydroxyacyl Coenzyme A Dehydrogenase
   3(S)-hydroxy-cis-15-tetracosaenoyl-CoA + NAD+ => 3-oxo-cis-15-tetracosaenoyl-CoA + H+ + NADH  (peroxisome)

13. RE3104
   Trans-2-cis,cis,cis-8,11,14-eicosatetraenoyl-CoA + H+ + NADPH => Dihomo-gamma-linolenyl coenzyme A + NADP+  (cytosol)

14. RE3174
   All-cis-10,13,16,19-docosatetraenoyl-CoA + H+ + Malonyl CoA C24H33N7O19P3S => 3-oxo-tetracosa-12,15,18,21-all-cis-tetraenoyl-CoA + CO2 + CoA  (cytosol)

15. Fatty-Acid- Coenzyme A Ligase
   Vaccenic acid + ATP + CoA => 11-Octadecenoyl Coenzyme A + AMP + Diphosphate  (cytosol)

16. Beta oxidation of long chain fatty acid
   Gamma-linolenoyl-CoA + CoA + FAD + H2O + NAD+ => C16:3 fatty acyl-coa, derived from C18:3 + Acetyl-CoA + FADH2 + H+ + NADH  (mitochondrion)

17. Acyl-Coenzyme A Hydrolase, Mitochondrial
   Hexanoyl-CoA (n-C6:0CoA) + H2O => Hexanoate (n-C6:0) + CoA + H+  (mitochondrion)

18. Carnitine O-Palmitoyltransferase
   Tetradecanoylcarnitine + CoA => L-Carnitine + Tetradecanoyl-CoA (n-C14:0CoA)  (cytosol)

19. Production of Ocetenoylcarnitine
   Octenoyl Coenzyme A + L-Carnitine => Octenoyl Carnitine + CoA  (cytosol)

20. Production of adipoyl carnitine
   Adipoyl-CoA; 5-Carboxypentanoyl-CoA + L-Carnitine => Adipoyl carnitine; 5-Carboxypentanoyl carnitine + CoA  (peroxisome)

21. Medium-Chain Acyl Coenzyme A Dehydrogenase
   Docosanoyl Coenzyme A + FAD => Trans-docos-2-enoyl-CoA + FADH2  (mitochondrion)

22. Hydrolysis of Trans7, 10-Hexadecadienoylcoa to 7Z, 10Z-Hexadecadienoic Acid
   Trans7,10-Hexadecadienoyl Coenzyme A + H2O => 7Z,10Z-Hexadecadienoic Acid + CoA + H+  (mitochondrion)

23. Palmitoyl Coenzyme A Hydrolase
   Adrenyl coenzyme A + H2O => Adrenic acid + CoA + H+  (cytosol)

24. Palmitoyl Coenzyme A Hydrolase
   Tridecanoyl Coenzyme A + H2O => Tridecanoic Acid + CoA + H+  (cytosol)

25. Long-Chain-Fatty-Acid- Coenzyme A Ligase
   Hexadecenoate (n-C16:1) + ATP C10H12N5O13P3 + CoA => AMP C10H12N5O7P + Hexadecenoyl-CoA (n-C16:1CoA) + Diphosphate  (mitochondrion)

26. Acetyl Coenzyme A C-Acyltransferase
   3-oxolinoleoyl-CoA; 3-oxo-(9Z,12Z)-9,12-Octadecadienoyl CoA + CoA => Cis,Cis-Palmito-7,10-Dienoyl Coenzyme A + Acetyl-CoA  (peroxisome)

Subsystem: Fatty acid oxidation